Porphyrin and chlorophyll metabolism in Collinsella sp. TF06-26
Subsystem of 2018038.0 (lanl/friendlyNets), a genome-scale metabolic model of Collinsella sp. TF06-26. It holds 34 reactions and 19 genes.
The model file names no subsystems; reactions are grouped by the subsystem or pathway that their identifiers have in BiGG, VMH, KEGG or MetaCyc, so a group may be only a fragment of its pathway.

reaction | equation | compartment | EC | gene rule | PMID
ATP:cob(I)yrinic acid-a,c-diamide Cobeta-adenosyltransferase | Cob(I)yrinate diamide + ATP + H+ → Triphosphate + Adenosyl cobyrinate diamide | cytosol | 2.5.1.17 | WP_089571713.1 or WP_089571806.1 | -
adenosylcobyric acid synthase (glutamine-hydrolysing) | 4 H2O + 4 ATP + 4 L-Glutamine + Adenosyl cobyrinate diamide → 4 ADP + 4 Phosphate + 4 L-Glutamate + 4 H+ + Adenosylcobyric acid | cytosol | 6.3.5.10 | WP_233502852.1 | -
L-Glutamate:tRNA(Glu) ligase (AMP-forming) | tRNA-Glu + ATP + L-Glutamate → L-Glutamyl-tRNA-Glu + PPi + AMP + H+ | cytosol | 6.1.1.17, 6.1.1.24 | WP_089571824.1 or WP_089571824.1 | -
L-glutamate-semialdehyde: NADP+ oxidoreductase(L-glutamyl-tRNA(Glu)-forming) | NADPH + H+ + L-Glutamyl-tRNA-Glu → NADP + L-Glutamate1-semialdehyde + tRNA-Glu | cytosol | 1.2.1.70 | - | -
(S)-4-Amino-5-oxopentanoate 4,5-aminomutase | L-Glutamate1-semialdehyde → 5-Aminolevulinate | cytosol | 5.4.3.8 | - | -
5-aminolevulinate hydro-lyase (adding 5-aminolevulinate and cyclizing; porphobilinogen-forming) | 2 5-Aminolevulinate → 2 H2O + H+ + Porphobilinogen | cytosol | 4.2.1.24 | - | -
porphobilinogen:(4-[2-carboxyethyl]-3-[carboxymethyl]pyrrol-2-yl)methyltransferase (hydrolysing) | 4 Porphobilinogen + H2O → Hydroxymethylbilane + 4 NH3 | cytosol | 2.5.1.61, 4.3.1.8 | - | -
Hydroxymethylbilane hydro-lyase(cyclizing) | Hydroxymethylbilane → UroporphyrinogenIII + H2O | cytosol | 4.2.1.75 | - | -
S-Adenosyl-L-methionine:uroporphyrin-III C-methyltransferase | 2 S-Adenosyl-L-methionine + UroporphyrinogenIII → 2 S-Adenosyl-homocysteine + H+ + Precorrin 2 | cytosol | 2.1.1.107 | - | -
cobalt-precorrin-4 methyltransferase | S-Adenosyl-L-methionine + Cobalt-precorrin 4 ⇌ S-Adenosyl-homocysteine + Cobalt-precorrin 5 + H+ | cytosol | 2.1.1.133 | WP_089571784.1 | -
S-adenosyl-L-methionine:cobalt-precorrin-5B (C1)-methyltransferase | S-Adenosyl-L-methionine + Cobalt-precorrin 5B ⇌ Cobalt-precorrin 6 + S-Adenosyl-homocysteine + H+ | cytosol | 2.1.1.195 | WP_221696317.1 | -
precorrin-3B C17-methyltransferase | Cobalt-precorrin 3 + S-Adenosyl-L-methionine ⇌ S-Adenosyl-homocysteine + Cobalt-precorrin 4 | cytosol | 2.1.1.131 | WP_042435525.1 | -
rxn07588 | Cobalt-precorrin 6B + S-Adenosyl-L-methionine ⇌ Cobalt-precorrin 7 + S-Adenosyl-homocysteine + H+ | cytosol | 2.1.1.-, 2.1.1.132 | WP_089571789.1 | -
S-adenosyl-L-methionine:cobalt-factor-II C20-methyltransferase | S-Adenosyl-L-methionine + Cobalt-precorrin 2 ⇌ Cobalt-factor III + S-Adenosyl-homocysteine + H+ | cytosol | 2.1.1.151 | WP_089571786.1 | -
precorrin-6A reductase | NADPH + H+ + Cobalt-precorrin 6 ⇌ NADP + Cobalt-precorrin 6B | cytosol | 1.3.1.54 | WP_089571810.1 | -
cobalt-precorrin 5A acylhydrolase | H2O + Cobalt-precorrin 5 ⇌ Cobalt-precorrin 5B + Acetaldehyde | cytosol | 3.7.1.12 | WP_089571787.1 | -
S-Adenosyl-L-methionine:uroporphyrin-III C-methyltransferase | Precorrin 2 + NAD → NADH + 2 H+ + Sirohydrochlorin | cytosol | 1.3.1.76 | - | -
sirohydrochlorin cobalt-lyase | Co2+ + Sirohydrochlorin ⇌ Cobalt-precorrin 2 + 2 H+ | cytosol | 4.99.1.3 | WP_089571781.1 | -
S-Adenosyl-L-methionine:uroporphyrin-III C-methyltransferase | Sirohydrochlorin + Fe2+ → 2 H+ + Siroheme | cytosol | 4.99.1.4 | - | -
adenosylcobyric acid:(R)-1-aminopropan-2-yl phosphate ligase | (R)-1-Aminopropan-2-yl phosphate + Adenosylcobyric acid + ATP → Adenosyl cobinamide phosphate + ADP + Phosphate + H+ | cytosol | 6.3.1.10 | WP_089571800.1 | -
Adenosyl cobinamide phosphate guanyltransferase | GTP + Adenosyl cobinamide phosphate → Adenosylcobinamide-GDP + PPi + H+ | cytosol | 2.7.7.62 | WP_089571793.1 | -
Adenosylcobalamin 5'-phosphate synthase | alpha-Ribazole + Adenosylcobinamide-GDP ⇌ Calomide + H+ + GMP | cytosol | 2.7.8.26 | WP_089571795.1 | -
adenosylcobyric acid:(R)-1-aminopropan-2-ol ligase (ADP-forming) | 1-Aminopropan-2-ol + ATP + Adenosylcobyric acid → ADP + Phosphate + H+ + Adenosyl cobinamide | cytosol | 6.3.1.10 | WP_089571800.1 | -
Adenosyl cobinamide kinase | Adenosyl cobinamide + ATP → ADP + H+ + Adenosyl cobinamide phosphate | cytosol | 2.7.1.156 | WP_089571793.1 | -
rxn04413 | GTP + Adenosyl cobinamide → GDP + H+ + Adenosyl cobinamide phosphate | cytosol | 2.7.1.156 | WP_089571793.1 | -
L-threonine-O-3-phosphate carboxy-lyase | L-Threonine phosphate + H+ → CO2 + (R)-1-Aminopropan-2-yl phosphate | cytosol | 4.1.1.81 | WP_158551197.1 | -
precorrin-8X methylmutase | Cobalt-precorrin 8 + 2 H+ ⇌ Cobyrinate | cytosol | 5.4.1.2, 5.4.99.60 | WP_089571808.1 | -
cobyrinate:L-glutamine amido-ligase (ADP-forming) | 2 H2O + 2 ATP + 2 L-Glutamine + Cobyrinate → Cob(II)yrinate diamide + 2 ADP + 2 Phosphate + 2 L-Glutamate + 2 H+ | cytosol | 6.3.5.11 | WP_233502793.1 | -
S-Adenosyl-L-methionine:1-precorrin-6Y C5,15-methyltransferase (C-12-decarboxylating) | Precorrin 6B + 2 S-Adenosyl-L-methionine → Precorrin 8 + CO2 + 2 S-Adenosyl-homocysteine + 2 H+ | cytosol | 2.1.1.132 | WP_089571789.1 or WP_089571789.1 | -
ATP:cobinamide Cobeta-adenosyltransferase | Cobinamide + ATP + H+ → Triphosphate + Adenosyl cobinamide | cytosol | 2.5.1.17 | WP_089571713.1 or WP_089571806.1 | -
ATP:cob(I)alamin Co-beta-adenosyltransferase | ATP + Cbl → Calomide + Triphosphate | cytosol | 2.5.1.17 | WP_089571713.1 or WP_089571806.1 | -
Nicotinate-nucleotide:dimethylbenzimidazole phospho-D-ribosyltransferase | Dimethylbenzimidazole + Nicotinate ribonucleotide ⇌ alpha-Ribazole 5'-phosphate + H+ + Niacin | cytosol | 2.4.2.21 | WP_089571791.1 | -
alpha-ribazole 5-phosphate phosphatase | H2O + alpha-Ribazole 5'-phosphate → Phosphate + alpha-Ribazole | cytosol | 3.1.3.73 | - | -
7(1)-hydroxychlorophyll-a:NADP+ oxidoreductase | 7(1)-Hydroxychlorophyll a + NADP → Chlorophyll b + NADPH + H+ | cytosol | 1.1.1.294 | - | -